Beta oxidation of di-unsaturated fatty acids (n-6) (peroxisomal) in Homo sapiens
Subsystem of blankName (saracardoso/Metabolic_Models), a genome-scale metabolic model of Homo sapiens. It holds 19 reactions and 11 genes.

reaction | equation | compartment | EC | gene rule | PMID
MAR03301 | linoleoyl-CoA + O2 -> H2O2 + trans,cis,cis-2,9,12-octadecatrienoyl-CoA | peroxisome | 1.3.3.6 | ACOX3 or ACOX1 | 8973539, 10407780, 11356167
MAR03302 | H2O + trans,cis,cis-2,9,12-octadecatrienoyl-CoA -> (3S)-3-hydroxylinoleoyl-CoA | peroxisome | 4.2.1.17 | HADHA and EHHADH and ECI1 and ECI2 | 9920399, 10407780, 7923814, 9568246
MAR03304 | (3S)-3-hydroxylinoleoyl-CoA + NAD+ -> 3-oxolinoleoyl-CoA + H+ + NADH | peroxisome | 1.1.1.35, 1.1.1.211 | ACAA1 and EHHADH and HSD17B4 | 7846063
MAR03305 | 3-oxolinoleoyl-CoA + CoA -> acetyl-CoA + cis,cis-palmito-7,10-dienoyl-CoA | peroxisome | 2.3.1.16 | ACAA1 and MYO5B | 10407780, 9920399, 7923814, 9568246
MAR03306 | cis,cis-palmito-7,10-dienoyl-CoA + O2 -> H2O2 + trans,cis,cis-2,7,10-hexadecatrienoyl-CoA | peroxisome | 1.3.3.6 | ACOX3 or ACOX1 | 8973539, 10407780, 11356167
MAR03307 | H2O + trans,cis,cis-2,7,10-hexadecatrienoyl-CoA -> (3S)-3-hydroxy-cis,cis-palmito-7,10-dienoyl-CoA | peroxisome | 4.2.1.17 | HADHA and EHHADH and ECI1 and ECI2 | 9920399, 9568246, 7923814, 10407780, 7775433, 10407780
MAR03309 | (3S)-3-hydroxy-cis,cis-palmito-7,10-dienoyl-CoA + NAD+ -> 3-oxo-cis,cis-7,10-hexadecadienoyl-CoA + H+ + NADH | peroxisome | 1.1.1.35, 1.1.1.211 | ACAA1 and EHHADH and HSD17B4 | 10407780, 7775433
MAR03310 | 3-oxo-cis,cis-7,10-hexadecadienoyl-CoA + CoA -> acetyl-CoA + cis,cis-myristo-5,8-dienoyl-CoA | peroxisome | 2.3.1.16 | ACAA1 and MYO5B | 10407780, 9568246, 7923814, 9920399, 7775433, 10407780
MAR03311 | cis,cis-myristo-5,8-dienoyl-CoA + O2 -> H2O2 + trans-2-cis,cis-5,8-tetradecatrienoyl-CoA | peroxisome | 1.3.3.6 | ACOX3 or ACOX1 | 8973539, 10407780, 11356167
MAR03312 | H2O + trans-2-cis,cis-5,8-tetradecatrienoyl-CoA -> 3(S)-hydroxy-(5Z,8Z)-tetradecadienoyl-CoA | peroxisome | 4.2.1.17 | HADHA and EHHADH and ECI1 and ECI2 | 9920399, 10407780, 7923814, 9568246
MAR03314 | 3(S)-hydroxy-(5Z,8Z)-tetradecadienoyl-CoA + NAD+ -> 3-oxo-cis,cis-5,8-tetradecadienoyl-CoA + H+ + NADH | peroxisome | 1.1.1.35, 1.1.1.211 | ACAA1 and EHHADH and HSD17B4 | 11451959
MAR03315 | 3-oxo-cis,cis-5,8-tetradecadienoyl-CoA + CoA -> acetyl-CoA + cis,cis-3,6-dodecadienoyl-CoA | peroxisome | 2.3.1.16 | ACAA1 and MYO5B | 10407780, 9920399, 7923814, 9568246
MAR03316 | cis,cis-3,6-dodecadienoyl-CoA -> trans,cis-lauro-2,6-dienoyl-CoA | peroxisome | 5.3.3.8 | HADHA and EHHADH and ECI1 and ECI2 | 10407780
MAR03317 | H2O + trans,cis-lauro-2,6-dienoyl-CoA -> (3S)-3-hydroxydodec-cis-6-enoyl-CoA | peroxisome | 4.2.1.17 | HADHA and EHHADH and ECI1 and ECI2 | 9920399, 10407780, 7923814, 9568246
MAR03319 | (3S)-3-hydroxydodec-cis-6-enoyl-CoA + NAD+ -> 3-oxolaur-6-cis-enoyl-CoA + H+ + NADH | peroxisome | 1.1.1.35, 1.1.1.211 | ACAA1 and EHHADH and HSD17B4 | -
MAR03320 | 3-oxolaur-6-cis-enoyl-CoA + CoA -> 4-cis-decenoyl-CoA + acetyl-CoA | peroxisome | 2.3.1.16 | ACAA1 and MYO5B | 7923814, 9920399, 10407780, 9568246
MAR03321 | 4-cis-decenoyl-CoA -> 2-trans-4-cis-decadienoyl-CoA + 2 H+ | peroxisome | 1.3.3.6 | ACOX3 or ACOX1 | 8973539, 10407780, 11356167 Closed in the default model.
MAR03322 | 2-trans-4-cis-decadienoyl-CoA + H+ + NADH -> NAD+ + trans-3-decenoyl-CoA | peroxisome | 1.3.1.34 | DECR1 or DECR2 | 7775433, 11356164
MAR03323 | (2E)-decenoyl-CoA <-> trans-3-decenoyl-CoA | peroxisome | 5.3.3.8 | HADHA and EHHADH and ECI1 and ECI2 | -